NT5037 (franciscozorrilla/melanie_screen_GEMs): Energy Metabolism
Organism: an organism or community that the file does not name
12 reactions and 22 genes.
The model file names no subsystems; reactions are grouped by the subsystem or pathway that their identifiers have in BiGG, VMH, KEGG or MetaCyc, so a group may be only a fragment of its pathway.

- FADH2 + Menaquinone 8 -> FAD + Menaquinol 8 in the cytosol. Menaquinone:FAD oxidoreductase, encoded by (NC_014376_1_1169 and NC_014376_1_3887) or (NC_014376_1_2965 and NC_014376_1_2966) or (NC_014376_1_3887 and NC_014376_1_3888) or (NC_014376_1_1169 and NC_014376_1_2965 and NC_014376_1_2966).
- 2 Fe3+ [extracellular space] + Ubiquinol [cytosol] -> 2 Fe2+ [extracellular space] + 2 H+ [extracellular space] + Ubiquinone [cytosol]. Quinon:iron(III) oxidoreductase, no gene assigned.
- 2 Flavodoxin reduced + H+ + NADH + 2 NADP+ <-> 2 Flavodoxin semi oxidized + NAD+ + 2 NADPH in the cytosol. Flavodoxin : nadp reductase, encoded by NC_014376_1_1435.
- 3 H+ [cytosol] + NADH [cytosol] + Ubiquinone [cytosol] -> NAD+ [cytosol] + 2 H+ [extracellular space] + Ubiquinol [cytosol]. NADH dehydrogenase, encoded by NC_014376_1_3348 or NC_014376_1_3350 or NC_014376_1_3351 or NC_014376_1_3352.
- FADH2 + Ubiquinone -> FAD + Ubiquinol in the cytosol. Succinate dehydrogenase cytochrome b, encoded by NC_014376_1_1476.
- H+ + NADH + 2 NADP+ + Ferredoxin (reduced form 4:2) -> NAD+ + 2 NADPH + Ferredoxin (oxidized form 4:2) in the cytosol. Ferredoxin : nadp reductase, encoded by NC_014376_1_1435.
- 2 H2 + NADP+ + Ferredoxin (oxidized form 4:2) <-> 3 H+ + NADPH + Ferredoxin (reduced form 4:2) in the cytosol. Ferredoxin NADPH linked hydrogenase, encoded by NC_014376_1_3348 and NC_014376_1_3351 and NC_014376_1_3352.
- 3 H+ + NADH + Ferredoxin (reduced form 4:2) -> 2 H2 + NAD+ + Ferredoxin (oxidized form 4:2) in the cytosol. Ferredoxin NADH linked hydrogenase, encoded by (NC_014376_1_3348 and NC_014376_1_3360) or (NC_014376_1_3348 and NC_014376_1_3351 and NC_014376_1_3352).
- FADH2 + 2 NAD+ + Ferredoxin (reduced form 4:2) <-> FAD + 2 NADH + Ferredoxin (oxidized form 4:2) in the cytosol. NAD:FAD oxidoreductase, encoded by NC_014376_1_3887 or (NC_014376_1_2965 and NC_014376_1_2966) or (NC_014376_1_3887 and NC_014376_1_3888).
- 2 H+ [cytosol] + H2 [cytosol] + Menaquinone 8 [cytosol] -> Menaquinol 8 [cytosol] + 2 H+ [extracellular space]. Hydrogenase (menaquinone8: 2 protons), encoded by NC_014376_1_2155 and NC_014376_1_2156 and NC_014376_1_2157 and NC_014376_1_2587 and NC_014376_1_2588 and NC_014376_1_2590.
- NADH + 2 Rubredoxin oxidized -> H+ + NAD+ + 2 Rubredoxin reduced in the cytosol. Rubredoxin oxidoreductase, encoded by (NC_014376_1_1611 and NC_014376_1_1809) or (NC_014376_1_1809 and NC_014376_1_4042).
- 4 H+ + O2 + 4 Rubredoxin reduced -> 2 H2O + 4 Rubredoxin oxidized in the cytosol. Rubredoxin oxygen reductase, encoded by (NC_014376_1_1611 and NC_014376_1_936) or (NC_014376_1_4042 and NC_014376_1_936).